S_parasanguinis (behzadk/ParaGEM): Glycerophospholipid metabolism
Organism: an organism or community that the file does not name
93 reactions and 8 genes.
The model file names no subsystems; reactions are grouped by the subsystem or pathway that their identifiers have in BiGG, VMH, KEGG or MetaCyc, so a group may be only a fragment of its pathway.

- Dodecanoyl-ACP (n-C12:0ACP) + H+ + Phosphate → Acyl carrier protein + Dodecanoly-phosphate (n-C12:0) in the cytosol. Acyl-(acyl carrier protein):phosphate acyltransferase (C12:0), encoded by AEH56532_1.
- Dodecanoly-phosphate (n-C12:0) + Glycerol 3-phosphate → 1-dodecanoyl-sn-glycerol 3-phosphate + H+ + Phosphate in the cytosol. Acyl-phosphate:glycerol-3-phosphate acyltransferase (C12:0), encoded by AEH55464_1.
- 1-dodecanoyl-sn-glycerol 3-phosphate + Dodecanoyl-ACP (n-C12:0ACP) → Acyl carrier protein + 1,2-didodecanoyl-sn-glycerol 3-phosphate in the cytosol. 1-tetradecanoyl-sn-glycerol 3-phosphate O-acyltransferase (n-C12:0) (EC 2.3.1.51), no gene assigned.
- CTP + H+ + 1,2-didodecanoyl-sn-glycerol 3-phosphate → CDP-1,2-didodecanoylglycerol + Diphosphate in the cytosol. CDP-diacylglycerol synthetase (n-C12:0) (EC 2.7.7.41), encoded by AEH55416_1.
- CDP-1,2-didodecanoylglycerol + Glycerol 3-phosphate → CMP + H+ + Phosphatidylglycerophosphate (didodecanoyl, n-C12:0) in the cytosol. Phosphatidylglycerol synthase (n-C12:0) (EC 2.7.8.5), no gene assigned.
- CDP-1,2-didodecanoylglycerol + L-Serine → CMP + H+ + Phosphatidylserine (didodecanoyl, n-C12:0) in the cytosol. Phosphatidylserine syntase (n-C12:0) (EC 2.7.8.8), no gene assigned.
- H+ + Phosphatidylserine (didodecanoyl, n-C12:0) → CO2 + Phosphatidylethanolamine (didodecanoyl, n-C12:0) in the cytosol. Phosphatidylserine decarboxylase (n-C12:0) (EC 4.1.1.65), no gene assigned.
- H+ + Myristoyl-ACP (n-C14:0ACP) + Phosphate → Acyl carrier protein + Tetradecanoyl-phosphate (n-C14:0) in the cytosol. Acyl-(acyl carrier protein):phosphate acyltransferase (C14:0), encoded by AEH56532_1.
- Glycerol 3-phosphate + Tetradecanoyl-phosphate (n-C14:0) → 1-tetradecanoyl-sn-glycerol 3-phosphate + H+ + Phosphate in the cytosol. Acyl-phosphate:glycerol-3-phosphate acyltransferase (C14:0), encoded by AEH55464_1.
- 1-tetradecanoyl-sn-glycerol 3-phosphate + Myristoyl-ACP (n-C14:0ACP) → Acyl carrier protein + 1,2-ditetradecanoyl-sn-glycerol 3-phosphate in the cytosol. 1-tetradecanoyl-sn-glycerol 3-phosphate O-acyltransferase (n-C14:0) (EC 2.3.1.51), no gene assigned.
- CTP + H+ + 1,2-ditetradecanoyl-sn-glycerol 3-phosphate → CDP-1,2-ditetradecanoylglycerol + Diphosphate in the cytosol. CDP-diacylglycerol synthetase (n-C14:0) (EC 2.7.7.41), encoded by AEH55416_1.
- CDP-1,2-ditetradecanoylglycerol + Glycerol 3-phosphate → CMP + H+ + Phosphatidylglycerophosphate (ditetradecanoyl, n-C14:0) in the cytosol. Phosphatidylglycerol synthase (n-C14:0), no gene assigned.
- CDP-1,2-ditetradecanoylglycerol + L-Serine → CMP + H+ + Phosphatidylserine (ditetradecanoyl, n-C14:0) in the cytosol. Phosphatidylserine syntase (n-C14:0), no gene assigned.
- H+ + Phosphatidylserine (ditetradecanoyl, n-C14:0) → CO2 + Phosphatidylethanolamine (ditetradecanoyl, n-C14:0) in the cytosol. Phosphatidylserine decarboxylase (n-C14:0), no gene assigned.
- H+ + Phosphate + Cis-tetradec-7-enoyl-[acyl-carrier protein] (n-C14:1) → Acyl carrier protein + Tetradecanoyl-phosphate (n-C14:1) in the cytosol. Acyl-(acyl carrier protein):phosphate acyltransferase (C14:1), encoded by AEH56532_1.
- H2O + Tetradecanoyl-phosphate (n-C14:1) → 2 H+ + Phosphate + Tetradecenoate (n-C14:1) in the cytosol. Acylphosphatase (C14:1), no gene assigned.
- 2-Acyl-sn-glycero-3-phosphoethanolamine (n-C14:1) + ATP + Tetradecenoate (n-C14:1) → AMP + Phosphatidylethanolamine (ditetradec-7-enoyl, n-C14:1) + Diphosphate in the cytosol. 2-acyl-glycerophospho-ethanolamine acyltransferase (n-C14:1), no gene assigned.
- H+ + Palmitoyl-ACP (n-C16:0ACP) + Phosphate → Acyl carrier protein + Hexadecanoyl-phosphate (n-C16:0) in the cytosol. Acyl-(acyl carrier protein):phosphate acyltransferase (C16:0), encoded by AEH56532_1.
- Glycerol 3-phosphate + Hexadecanoyl-phosphate (n-C16:0) → 1-hexadecanoyl-sn-glycerol 3-phosphate + H+ + Phosphate in the cytosol. Acyl-phosphate:glycerol-3-phosphate acyltransferase (C16:0), encoded by AEH55464_1.
- 1-hexadecanoyl-sn-glycerol 3-phosphate + Palmitoyl-ACP (n-C16:0ACP) → Acyl carrier protein + 1,2-dihexadecanoyl-sn-glycerol 3-phosphate in the cytosol. 1-hexadecanoyl-sn-glycerol 3-phosphate O-acyltransferase (n-C16:0) (EC 2.3.1.51), no gene assigned.
- CTP + H+ + 1,2-dihexadecanoyl-sn-glycerol 3-phosphate → CDP-1,2-dihexadecanoylglycerol + Diphosphate in the cytosol. CDP-diacylglycerol synthetase (n-C16:0) (EC 2.7.7.41), encoded by AEH55416_1.
- CDP-1,2-dihexadecanoylglycerol + Glycerol 3-phosphate → CMP + H+ + Phosphatidylglycerophosphate (dihexadecanoyl, n-C16:0) in the cytosol. Phosphatidylglycerol synthase (n-C16:0) (EC 2.7.8.5), no gene assigned.
- H+ + Cis-hexadec-9-enoyl-[acyl-carrier protein] (n-C16:1) + Phosphate → Acyl carrier protein + Hexadecanoyl-phosphate (n-C16:1) in the cytosol. Acyl-(acyl carrier protein):phosphate acyltransferase (C16:1), encoded by AEH56532_1.
- Glycerol 3-phosphate + Hexadecanoyl-phosphate (n-C16:1) → 1-hexadec-9-enoyl-sn-glycerol 3-phosphate + H+ + Phosphate in the cytosol. Acyl-phosphate:glycerol-3-phosphate acyltransferase (C16:1), encoded by AEH55464_1.
- 1-hexadec-9-enoyl-sn-glycerol 3-phosphate + Cis-hexadec-9-enoyl-[acyl-carrier protein] (n-C16:1) → Acyl carrier protein + 1,2-dihexadec-9-enoyl-sn-glycerol 3-phosphate in the cytosol. 1-hexadec-7-enoyl-sn-glycerol 3-phosphate O-acyltransferase (n-C16:1) (EC 2.3.1.51), no gene assigned.
- CTP + H+ + 1,2-dihexadec-9-enoyl-sn-glycerol 3-phosphate → CDP-1,2-dihexadec-9-enoylglycerol + Diphosphate in the cytosol. CDP-diacylglycerol synthetase (n-C16:1) (EC 2.7.7.41), encoded by AEH55416_1.
- CDP-1,2-dihexadec-9-enoylglycerol + L-Serine → CMP + H+ + Phosphatidylserine (dihexadec-9-enoyl, n-C16:1) in the cytosol. Phosphatidylserine syntase (n-C16:1) (EC 2.7.8.8), no gene assigned.
- H+ + Phosphatidylserine (dihexadec-9-enoyl, n-C16:1) → CO2 + Phosphatidylethanolamine (dihexadec-9enoyl, n-C16:1) in the cytosol. Phosphatidylserine decarboxylase (n-C16:1) (EC 4.1.1.65), no gene assigned.
- H+ + Octadecanoyl-ACP (n-C18:0ACP) + Phosphate → Acyl carrier protein + Octadecanoyl-phosphate (n-C18:0) in the cytosol. Acyl-(acyl carrier protein):phosphate acyltransferase (C18:0), encoded by AEH56532_1.
- Glycerol 3-phosphate + Octadecanoyl-phosphate (n-C18:0) → 1-octadecanoyl-sn-glycerol 3-phosphate + H+ + Phosphate in the cytosol. Acyl-phosphate:glycerol-3-phosphate acyltransferase (C18:0), encoded by AEH55464_1.
- 1-octadecanoyl-sn-glycerol 3-phosphate + Octadecanoyl-ACP (n-C18:0ACP) → Acyl carrier protein + 1,2-dioctadecanoyl-sn-glycerol 3-phosphate in the cytosol. 1-octadecanoyl-sn-glycerol 3-phosphate O-acyltransferase (n-C18:0) (EC 2.3.1.51), no gene assigned.
- CTP + H+ + 1,2-dioctadecanoyl-sn-glycerol 3-phosphate → CDP-1,2-dioctadecanoylglycerol + Diphosphate in the cytosol. CDP-diacylglycerol synthetase (n-C18:0) (EC 2.7.7.41), encoded by AEH55416_1.
- CDP-1,2-dioctadecanoylglycerol + H2O → CMP + 2 H+ + 1,2-dioctadecanoyl-sn-glycerol 3-phosphate in the cytosol. CDP-Diacylglycerol pyrophostatase (n-C18:0) (EC 3.6.1.26), no gene assigned.
- H+ + Cis-octadec-11-enoyl-[acyl-carrier protein] (n-C18:1) + Phosphate → Acyl carrier protein + Octadecanoyl-phosphate (n-C18:1) in the cytosol. Acyl-(acyl carrier protein):phosphate acyltransferase (C18:1), encoded by AEH56532_1.
- Glycerol 3-phosphate + Octadecanoyl-phosphate (n-C18:1) → 1-octadec-11-enoyl-sn-glycerol 3-phosphate + H+ + Phosphate in the cytosol. Acyl-phosphate:glycerol-3-phosphate acyltransferase (C18:1), encoded by AEH55464_1.
- 1-octadec-11-enoyl-sn-glycerol 3-phosphate + Cis-octadec-11-enoyl-[acyl-carrier protein] (n-C18:1) → Acyl carrier protein + 1,2-dioctadec-11-enoyl-sn-glycerol 3-phosphate in the cytosol. 1-octadec-7-enoyl-sn-glycerol 3-phosphate O-acyltransferase (n-C18:1) (EC 2.3.1.51), no gene assigned.
- CTP + H+ + 1,2-dioctadec-11-enoyl-sn-glycerol 3-phosphate → CDP-1,2-dioctadec-11-enoylglycerol + Diphosphate in the cytosol. CDP-diacylglycerol synthetase (n-C18:1) (EC 2.7.7.41), encoded by AEH55416_1.
- CDP-1,2-dioctadec-11-enoylglycerol + Glycerol 3-phosphate → CMP + H+ + Phosphatidylglycerophosphate (dioctadec-11-enoyl, n-C18:1) in the cytosol. Phosphatidylglycerol synthase (n-C18:1) (EC 2.7.8.5), no gene assigned.
- CDP-1,2-dioctadec-11-enoylglycerol + L-Serine → CMP + H+ + Phosphatidylserine (dioctadec-11-enoyl, n-C18:1) in the cytosol. Phosphatidylserine syntase (n-C18:1) (EC 2.7.8.8), no gene assigned.
- H+ + Phosphatidylserine (dioctadec-11-enoyl, n-C18:1) → CO2 + Phosphatidylethanolamine (dioctadec-11-enoyl, n-C18:1) in the cytosol. Phosphatidylserine decarboxylase (n-C18:1) (EC 4.1.1.65), no gene assigned.
- Acetol + H+ + NADH → (R)-Propane-1,2-diol + NAD+ in the cytosol. Aldose reductase (acetol), encoded by AEH56749_1.
- 1,2-Diacyl-sn-glycerol (didodecanoyl, n-C12:0) + ATP → ADP + H+ + 1,2-didodecanoyl-sn-glycerol 3-phosphate in the cytosol. Diacylglycerol kinase (n-C12:0), encoded by AEH55352_1 or AEH55959_1.
- 1,2-Diacyl-sn-glycerol (ditetradecanoyl, n-C14:0) + ATP → ADP + H+ + 1,2-ditetradecanoyl-sn-glycerol 3-phosphate in the cytosol. Diacylglycerol kinase (n-C14:0), encoded by AEH55352_1 or AEH55959_1.
- 1,2-Diacyl-sn-glycerol (ditetradec-7-enoyl, n-C14:1) + ATP → ADP + H+ + 1,2-ditetradec-7-enoyl-sn-glycerol 3-phosphate in the cytosol. Diacylglycerol kinase (n-C14:1), encoded by AEH55352_1 or AEH55959_1.
- 1,2-Diacyl-sn-glycerol (dihexadecanoyl, n-C16:0) + ATP → ADP + H+ + 1,2-dihexadecanoyl-sn-glycerol 3-phosphate in the cytosol. Diacylglycerol kinase (n-C16:0) (EC 2.7.1.107), encoded by AEH55352_1 or AEH55959_1.
- 1,2-Diacyl-sn-glycerol (dihexadec-9-enoyl, n-C16:1) + ATP → ADP + H+ + 1,2-dihexadec-9-enoyl-sn-glycerol 3-phosphate in the cytosol. Diacylglycerol kinase (n-C16:1), encoded by AEH55352_1 or AEH55959_1.
- 1,2-Diacyl-sn-glycerol (dioctadecanoyl, n-C18:0) + ATP → ADP + H+ + 1,2-dioctadecanoyl-sn-glycerol 3-phosphate in the cytosol. Diacylglycerol kinase (n-C18:0), encoded by AEH55352_1 or AEH55959_1.
- 1,2-Diacyl-sn-glycerol (dioctadec-11-enoyl, n-C18:1) + ATP → ADP + H+ + 1,2-dioctadec-11-enoyl-sn-glycerol 3-phosphate in the cytosol. Diacylglycerol kinase (n-C18:1), encoded by AEH55352_1 or AEH55959_1.
- Sn-Glycero-3-phospho-1-inositol + H2O → Glycerol 3-phosphate + H+ + Myo-Inositol in the cytosol. Glycerophosphodiester phosphodiesterase (Glycerophosphoinositol) (EC 3.1.4.44), encoded by AEH55840_1.
- Dodecanoyl-ACP (n-C12:0ACP) + Glycerol 3-phosphate → 1-dodecanoyl-sn-glycerol 3-phosphate + Acyl carrier protein in the cytosol. Glycerol-3-phosphate acyltransferase (C12:0) (EC 2.3.1.15), encoded by AEH56532_1.
- Glycerol 3-phosphate + Myristoyl-ACP (n-C14:0ACP) → 1-tetradecanoyl-sn-glycerol 3-phosphate + Acyl carrier protein in the cytosol. Glycerol-3-phosphate acyltransferase (C14:0) (EC 2.3.1.15), encoded by AEH56532_1.
- Glycerol 3-phosphate + Palmitoyl-ACP (n-C16:0ACP) → 1-hexadecanoyl-sn-glycerol 3-phosphate + Acyl carrier protein in the cytosol. Glycerol-3-phosphate acyltransferase (C16:0) (EC 2.3.1.15), encoded by AEH56532_1.
- Glycerol 3-phosphate + Cis-hexadec-9-enoyl-[acyl-carrier protein] (n-C16:1) → 1-hexadec-9-enoyl-sn-glycerol 3-phosphate + Acyl carrier protein in the cytosol. Glycerol-3-phosphate acyltransferase (C16:1) (EC 2.3.1.15), encoded by AEH56532_1.
- Glycerol 3-phosphate + Octadecanoyl-ACP (n-C18:0ACP) → 1-octadecanoyl-sn-glycerol 3-phosphate + Acyl carrier protein in the cytosol. Glycerol-3-phosphate acyltransferase (C18:0) (EC 2.3.1.15), encoded by AEH56532_1.
- Glycerol 3-phosphate + Cis-octadec-11-enoyl-[acyl-carrier protein] (n-C18:1) → 1-octadec-11-enoyl-sn-glycerol 3-phosphate + Acyl carrier protein in the cytosol. Glycerol-3-phosphate acyltransferase (C18:1) (EC 2.3.1.15), encoded by AEH56532_1.
- Glycerol 3-phosphate + NAD+ ⇌ Dihydroxyacetone phosphate + H+ + NADH in the cytosol. Glycerol-3-phosphate dehydrogenase (NAD) (EC 1.1.1.94), encoded by AEH56360_1.
- 2-hexadec-9-enoyl-sn-glycerol 3-phosphate + H2O → Glycerol 3-phosphate + 2 H+ + Hexadecenoate (n-C16:1) in the cytosol. Lysophospholipase L2 (2-acylglycerophosphotidate, n-C16:1), no gene assigned.
- 2-octadecanoyl-sn-glycerol 3-phosphate + H2O → Glycerol 3-phosphate + 2 H+ + Octadecanoate (n-C18:0) in the cytosol. Lysophospholipase L2 (2-acylglycerophosphotidate, n-C18:0) (EC 3.1.1.5), no gene assigned.
- 2-Acyl-sn-glycero-3-phosphoethanolamine (n-C12:0) + H2O → Dodecanoate (n-C12:0) + Sn-Glycero-3-phosphoethanolamine + H+ in the cytosol. Lysophospholipase L2 (2-acylglycerophosphoethanolamine, n-C12:0), no gene assigned.
- Sn-Glycero-3-phosphoethanolamine + H2O → Ethanolamine + Glycerol 3-phosphate + H+ in the cytosol. Glycerophosphodiester phosphodiesterase (Glycerophosphoethanolamine) (EC 3.1.4.46), encoded by AEH55840_1.
- 2-Acyl-sn-glycero-3-phosphoethanolamine (n-C14:0) + H2O → Sn-Glycero-3-phosphoethanolamine + H+ + Tetradecanoate (n-C14:0) in the cytosol. Lysophospholipase L2 (2-acylglycerophosphoethanolamine, n-C14:0), no gene assigned.
- 2-Acyl-sn-glycero-3-phosphoethanolamine (n-C16:1) + H2O → Sn-Glycero-3-phosphoethanolamine + H+ + Hexadecenoate (n-C16:1) in the cytosol. Lysophospholipase L2 (2-acylglycerophosphoethanolamine, n-C16:1), no gene assigned.
- 2-Acyl-sn-glycero-3-phosphoethanolamine (n-C18:1) + H2O → Sn-Glycero-3-phosphoethanolamine + H+ + Octadecenoate (n-C18:1) in the cytosol. Lysophospholipase L2 (2-acylglycerophosphoethanolamine, n-C18:1), no gene assigned.
- 2-Acyl-sn-glycero-3-phosphoglycerol (n-C12:0) + H2O → Dodecanoate (n-C12:0) + Glycerophosphoglycerol + H+ in the cytosol. Lysophospholipase L2 (2-acylglycerophosphoglycerol, n-C12:0), no gene assigned.
- Glycerophosphoglycerol + H2O → Glycerol + Glycerol 3-phosphate + H+ in the cytosol. Glycerophosphodiester phosphodiesterase (Glycerophosphoglycerol) (EC 3.1.4.46), encoded by AEH55840_1.
- 2-Acyl-sn-glycero-3-phosphoglycerol (n-C14:0) + H2O → Glycerophosphoglycerol + H+ + Tetradecanoate (n-C14:0) in the cytosol. Lysophospholipase L2 (2-acylglycerophosphoglycerol, n-C14:0), no gene assigned.
- 2-Acyl-sn-glycero-3-phosphoglycerol (n-C16:0) + H2O → Glycerophosphoglycerol + H+ + Hexadecanoate (n-C16:0) in the cytosol. Lysophospholipase L2 (2-acylglycerophosphoglycerol, n-C16:0), no gene assigned.
- 2-Acyl-sn-glycero-3-phosphoethanolamine (n-C16:0) + ATP + Hexadecanoate (n-C16:0) → AMP + Phosphatidylethanolamine (dihexadecanoyl, n-C16:0) + Diphosphate in the cytosol. 2-acyl-glycerophospho-ethanolamine acyltransferase (n-C16:0) (EC 2.3.1.40), no gene assigned.
- 2-Acyl-sn-glycero-3-phosphoglycerol (n-C16:0) + ATP + Hexadecanoate (n-C16:0) → AMP + Phosphatidylglycerol (dihexadecanoyl, n-C16:0) + Diphosphate in the cytosol. 2-acyl-glycerophospho-glycerol acyltransferase (n-C16:0), no gene assigned.
- 2-Acyl-sn-glycero-3-phosphoglycerol (n-C18:1) + H2O → Glycerophosphoglycerol + H+ + Octadecenoate (n-C18:1) in the cytosol. Lysophospholipase L2 (2-acylglycerophosphoglycerol, n-C18:1), no gene assigned.
- H2O + 1,2-didodecanoyl-sn-glycerol 3-phosphate → 1,2-Diacyl-sn-glycerol (didodecanoyl, n-C12:0) + Phosphate in the periplasm. Phosphatidate phosphatase (periplasmic, n-C12:0), no gene assigned.
- H2O + 1,2-ditetradecanoyl-sn-glycerol 3-phosphate → 1,2-Diacyl-sn-glycerol (ditetradecanoyl, n-C14:0) + Phosphate in the periplasm. Phosphatidate phosphatase (periplasmic, n-C14:0), no gene assigned.
- H2O + 1,2-ditetradec-7-enoyl-sn-glycerol 3-phosphate → 1,2-Diacyl-sn-glycerol (ditetradec-7-enoyl, n-C14:1) + Phosphate in the periplasm. Phosphatidate phosphatase (periplasmic, n-C14:1), no gene assigned.
- H2O + 1,2-dihexadecanoyl-sn-glycerol 3-phosphate → 1,2-Diacyl-sn-glycerol (dihexadecanoyl, n-C16:0) + Phosphate in the periplasm. Phosphatidate phosphatase (periplasmic, n-C16:0) (EC 3.1.3.4), no gene assigned.
- H2O + 1,2-dihexadec-9-enoyl-sn-glycerol 3-phosphate → 1,2-Diacyl-sn-glycerol (dihexadec-9-enoyl, n-C16:1) + Phosphate in the periplasm. Phosphatidate phosphatase (periplasmic, n-C16:1), no gene assigned.
- H2O + 1,2-dioctadecanoyl-sn-glycerol 3-phosphate → 1,2-Diacyl-sn-glycerol (dioctadecanoyl, n-C18:0) + Phosphate in the periplasm. Phosphatidate phosphatase (periplasmic, n-C18:0), no gene assigned.
- H2O + 1,2-dioctadec-11-enoyl-sn-glycerol 3-phosphate → 1,2-Diacyl-sn-glycerol (dioctadec-11-enoyl, n-C18:1) + Phosphate in the periplasm. Phosphatidate phosphatase (periplasmic, n-C18:1), no gene assigned.
- H2O + Phosphatidylglycerophosphate (didodecanoyl, n-C12:0) → Phosphatidylglycerol (didodecanoyl, n-C12:0) + Phosphate in the periplasm. Phosphatidylglycerol phosphate phosphatase (periplasm, n-C14:0) (EC 3.1.3.27), no gene assigned.
- H2O + Phosphatidylglycerol (didodecanoyl, n-C12:0) → 2-Acyl-sn-glycero-3-phosphoglycerol (n-C12:0) + Dodecanoate (n-C12:0) + H+ in the periplasm. Phospholipase A1 (phosphatidylglycerol, n-C12:0) (periplasm), no gene assigned.
- H2O + Phosphatidylglycerophosphate (ditetradecanoyl, n-C14:0) → Phosphatidylglycerol (ditetradecanoyl, n-C14:0) + Phosphate in the periplasm. Phosphatidylglycerol phosphate phosphatase (periplasm, n-C14:0), no gene assigned.
- H2O + Phosphatidylglycerol (ditetradecanoyl, n-C14:0) → 2-Acyl-sn-glycero-3-phosphoglycerol (n-C14:0) + H+ + Tetradecanoate (n-C14:0) in the periplasm. Phospholipase A1 (phosphatidylglycerol, n-C14:0) (periplasm), no gene assigned.
- H2O + Phosphatidylglycerophosphate (dihexadecanoyl, n-C16:0) → Phosphatidylglycerol (dihexadecanoyl, n-C16:0) + Phosphate in the periplasm. Phosphatidylglycerol phosphate phosphatase (periplasm, n-C16:0) (EC 3.1.3.27), no gene assigned.
- H2O + Phosphatidylglycerol (dihexadecanoyl, n-C16:0) → 2-Acyl-sn-glycero-3-phosphoglycerol (n-C16:0) + H+ + Hexadecanoate (n-C16:0) in the periplasm. Phospholipase A1 (phosphatidylglycerol, n-C16:0) (periplasm), no gene assigned.
- H2O + Phosphatidylglycerophosphate (dioctadec-11-enoyl, n-C18:1) → Phosphatidylglycerol (dioctadec-11-enoyl, n-C18:1) + Phosphate in the periplasm. Phosphatidylglycerol phosphate phosphatase (periplasm, n-C18:1) (EC 3.1.3.27), no gene assigned.
- H2O + Phosphatidylglycerol (dioctadec-11-enoyl, n-C18:1) → 2-Acyl-sn-glycero-3-phosphoglycerol (n-C18:1) + H+ + Octadecenoate (n-C18:1) in the periplasm. Phospholipase A1 (phosphatidylglycerol, n-C18:1) (periplasm), no gene assigned.
- H2O + 1,2-dihexadec-9-enoyl-sn-glycerol 3-phosphate → 2-hexadec-9-enoyl-sn-glycerol 3-phosphate + Hexadecenoate (n-C16:1) in the periplasm. Phospholipase A1 (phosphatidate, n-C16:1) (periplasm), no gene assigned.
- H2O + 1,2-dioctadecanoyl-sn-glycerol 3-phosphate → 2-octadecanoyl-sn-glycerol 3-phosphate + Octadecanoate (n-C18:0) in the periplasm. Phospholipase A1 (phosphatidate, n-C18:0) (periplasm) (EC 3.1.1.32), no gene assigned.
- H2O + Phosphatidylethanolamine (didodecanoyl, n-C12:0) → 2-Acyl-sn-glycero-3-phosphoethanolamine (n-C12:0) + Dodecanoate (n-C12:0) + H+ in the periplasm. Phospholipase A1 (phosphatidylethanolamine, n-C12:0) (periplasm), no gene assigned.
- H2O + Phosphatidylethanolamine (ditetradecanoyl, n-C14:0) → 2-Acyl-sn-glycero-3-phosphoethanolamine (n-C14:0) + H+ + Tetradecanoate (n-C14:0) in the periplasm. Phospholipase A1 (phosphatidylethanolamine, n-C14:0) (periplasm), no gene assigned.
- H2O + Phosphatidylethanolamine (ditetradec-7-enoyl, n-C14:1) → 2-Acyl-sn-glycero-3-phosphoethanolamine (n-C14:1) + H+ + Tetradecenoate (n-C14:1) in the periplasm. Phospholipase A1 (phosphatidylethanolamine, n-C14:1) (periplasm), no gene assigned.
- H2O + Phosphatidylethanolamine (dihexadecanoyl, n-C16:0) → 2-Acyl-sn-glycero-3-phosphoethanolamine (n-C16:0) + H+ + Hexadecanoate (n-C16:0) in the periplasm. Phospholipase A1 (phosphatidylethanolamine, n-C16:0) (periplasm) (EC 3.1.1.32), no gene assigned.
- H2O + Phosphatidylethanolamine (dihexadec-9enoyl, n-C16:1) → 2-Acyl-sn-glycero-3-phosphoethanolamine (n-C16:1) + H+ + Hexadecenoate (n-C16:1) in the periplasm. Phospholipase A1 (phosphatidylethanolamine, n-C16:1) (periplasm), no gene assigned.
- H2O + Phosphatidylethanolamine (dioctadec-11-enoyl, n-C18:1) → 2-Acyl-sn-glycero-3-phosphoethanolamine (n-C18:1) + H+ + Octadecenoate (n-C18:1) in the periplasm. Phospholipase A1 (phosphatidylethanolamine, n-C18:1) (periplasm), no gene assigned.

Genes: AEH56532_1, AEH56749_1, AEH55464_1, AEH55352_1, AEH55959_1, AEH55416_1, AEH56360_1, AEH55840_1